Reactions with no subsystem in an organism or community that the file does not name
Subsystem of iECS88_1305 (pascalaldo/bigg_models_data), a genome-scale metabolic model of an organism or community that the file does not name. It holds 20 reactions and 24 genes.

reaction | equation | compartment | EC | gene rule | PMID
DsbC:glutathione thiotransferase | protein disulfide isomerase II (oxidized) + 2 Reduced glutathione → protein disulfide isomerase II (reduced) + Oxidized glutathione | periplasm | - | ECS88_3173 | -
DsbD reductase | fused thiol:disulfide interchange protein (oxidized) + Reduced thioredoxin → fused thiol:disulfide interchange protein (reduced) + Oxidized thioredoxin | cytosol | - | (ECS88_4722 and ECS88_2757) or (ECS88_4722 and ECS88_4203) | -
DsbG:glutathione thiotransferase | periplasmic disulfide isomerase/thiol-disulphide oxidase (oxidized) + 2 Reduced glutathione → periplasmic disulfide isomerase/thiol-disulphide oxidase (reduced) + Oxidized glutathione | periplasm | - | ECS88_0645 | -
glutaredoxin reductase | glutaredoxin (oxidized) + 2 Reduced glutathione → glutaredoxin (reduced) + Oxidized glutathione | cytosol | 1.8.4.2 | ECS88_1078 or ECS88_4027 or ECS88_1703 or ECS88_0866 | -
L-Lactate dehydrogenase (ubiquinone) | L-Lactate + Ubiquinone-8 → Pyruvate + Ubiquinol-8 | cytosol | - | ECS88_4022 or (ECS88_0307 and ECS88_0308 and ECS88_0309) | -
L-Lactate dehydrogenase (menaquinone) | L-Lactate + Menaquinone 8 → Menaquinol 8 + Pyruvate | cytosol | - | ECS88_4022 or (ECS88_0307 and ECS88_0308 and ECS88_0309) | -
E. coli biomass objective function (iJO1366) - WT - with 53.95 GAM estimate | 0.000223 10-Formyltetrahydrofolate [cytosol] + 0.000223 2-Demethylmenaquinol 8 [cytosol] + 2.5e-05 [2Fe-2S] iron-sulfur cluster [cytosol] + 0.000248 [4Fe-4S] iron-sulfur cluster [cytosol] + 0.000223 5-Methyltetrahydrofolate [cytosol] + 0.000279 Acetyl-CoA [cytosol] + 0.000223 Adenosylcobalamin [cytosol] + 0.499149 L-Alanine [cytosol] + 0.000223 S-Adenosyl-L-methionine [cytosol] + 0.28742 L-Arginine [cytosol] + 0.234232 L-Asparagine [cytosol] + 0.234232 L-Aspartate [cytosol] + 54.12 ATP [cytosol] + 0.000116 bis-molybdopterin guanine dinucleotide [cytosol] + 2e-06 Biotin [cytosol] + 0.004952 Calcium [cytosol] + 0.000223 chorismate [cytosol] + 0.004952 Chloride [cytosol] + 0.002944 cardiolipin (tetrahexadecanoyl, n-C16:0) [periplasm] + 0.00229 cardiolipin (tetrahexadec-9-enoyl, n-C16:1) [periplasm] + 0.00118 cardiolipin (tetraoctadec-11-enoyl, n-C18:1) [periplasm] + 0.000168 CoA [cytosol] + 2.4e-05 Co2+ [cytosol] + 0.008151 core oligosaccharide lipid A [extracellular space] + 0.129799 CTP [cytosol] + 0.000674 Cu2+ [cytosol] + 0.088988 L-Cysteine [cytosol] + 0.024805 dATP [cytosol] + 0.025612 dCTP [cytosol] + 0.025612 dGTP [cytosol] + 0.024805 dTTP [cytosol] + 0.000223 Enterochelin [cytosol] + 0.000223 FAD [cytosol] + 0.006388 Fe2+ [cytosol] + 0.007428 Fe3+ [cytosol] + 0.255712 L-Glutamine [cytosol] + 0.255712 L-Glutamate [cytosol] + 0.595297 Glycine [cytosol] + 0.154187 Glycogen [cytosol] + 0.000223 Reduced glutathione [cytosol] + 0.209121 GTP [cytosol] + 48.7529 H2O [cytosol] + 0.000223 Heme O [cytosol] + 0.092056 L-Histidine [cytosol] + 0.282306 L-Isoleucine [cytosol] + 0.18569 potassium [cytosol] + 0.437778 L-Leucine [cytosol] + 3e-06 lipoate (protein bound) [cytosol] + 0.333448 L-Lysine [cytosol] + 3.1e-05 Malonyl-CoA [cytosol] + 0.149336 L-Methionine [cytosol] + 0.008253 magnesium [cytosol] + 0.000223 5,10-Methylenetetrahydrofolate [cytosol] + 0.000658 Mn2+ [cytosol] + 7e-06 Molybdate [cytosol] + 7e-06 molybdopterin cytosine dinucleotide [cytosol] + 7e-06 molybdopterin guanine dinucleotide [cytosol] + 0.000223 Menaquinol 8 [cytosol] + 0.001345 two linked disacharide tripeptide murein units (uncrosslinked, middle of chain) [periplasm] + 0.000605 two disacharide linked murein units, tripeptide crosslinked tetrapeptide (A2pm->D-ala) (middle of chain) [periplasm] + 0.005381 two linked disacharide tetrapeptide murein units (uncrosslinked, middle of chain) [periplasm] + 0.005448 two disacharide linked murein units, tetrapeptide corsslinked tetrapeptide (A2pm->D-ala) (middle of chain) [periplasm] + 0.000673 three disacharide linked murein units (tetrapeptide crosslinked tetrapeptide (A2pm->D-ala) & tetrapeptide corsslinked tetrapeptide (A2pm->D-ala)) (middle of chain) [periplasm] + 0.001787 NAD+ [cytosol] + 4.5e-05 NADH [cytosol] + 0.000112 NADP+ [cytosol] + 0.000335 NADPH [cytosol] + 0.012379 Ammonium [cytosol] + 0.000307 nickel [cytosol] + 0.012366 phosphatidylethanolamine (dihexadecanoyl, n-C16:0) [cytosol] + 0.031798 phosphatidylethanolamine (dihexadecanoyl, n-C16:0) [periplasm] + 0.009618 phosphatidylethanolamine (dihexadec-9enoyl, n-C16:1) [cytosol] + 0.024732 phosphatidylethanolamine (dihexadec-9enoyl, n-C16:1) [periplasm] + 0.004957 phosphatidylethanolamine (dioctadec-11-enoyl, n-C18:1) [cytosol] + 0.012747 phosphatidylethanolamine (dioctadec-11-enoyl, n-C18:1) [periplasm] + 0.005707 Phosphatidylglycerol (dihexadecanoyl, n-C16:0) [cytosol] + 0.004892 Phosphatidylglycerol (dihexadecanoyl, n-C16:0) [periplasm] + 0.004439 Phosphatidylglycerol (dihexadec-9-enoyl, n-C16:1) [cytosol] + 0.003805 Phosphatidylglycerol (dihexadec-9-enoyl, n-C16:1) [periplasm] + 0.002288 Phosphatidylglycerol (dioctadec-11-enoyl, n-C18:1) [cytosol] + 0.001961 Phosphatidylglycerol (dioctadec-11-enoyl, n-C18:1) [periplasm] + 0.180021 L-Phenylalanine [cytosol] + 0.000223 Protoheme [cytosol] + 0.214798 L-Proline [cytosol] + 0.03327 Putrescine [cytosol] + 0.000223 Pyridoxal 5'-phosphate [cytosol] + 0.000223 Ubiquinol-8 [cytosol] + 0.000223 Riboflavin [cytosol] + 0.209684 L-Serine [cytosol] + 0.000223 Siroheme [cytosol] + 0.004126 Sulfate [cytosol] + 0.006744 Spermidine [cytosol] + 9.8e-05 Succinyl-CoA [cytosol] + 0.000223 5,6,7,8-Tetrahydrofolate [cytosol] + 0.000223 Thiamine diphosphate [cytosol] + 0.246506 L-Threonine [cytosol] + 0.055234 L-Tryptophan [cytosol] + 0.133993 L-Tyrosine [cytosol] + 5.5e-05 Undecaprenyl diphosphate [cytosol] + 0.140101 UTP [cytosol] + 0.411184 L-Valine [cytosol] + 0.000324 Zinc [cytosol] → 53.95 ADP [cytosol] + 53.95 H+ [cytosol] + 53.9459 Phosphate [cytosol] + 0.749831 Diphosphate [cytosol] | several | - | - | -
Phosphonate hydrogenase (periplasm) | H2O + Phosphonate → H2 + Phosphate | periplasm | - | ECS88_0377 | -
superoxide dismutase | 2 H+ + 2 Superoxide anion → Hydrogen peroxide + O2 | periplasm | 1.15.1.1 | ECS88_1694 | - Closed in the default model.
urocanate hydratase | H2O + Urocanate → 4-Imidazolone-5-propanoate | cytosol | - | - | - Closed in the default model.
flavodoxin reductase NADPH | flavodoxin-oxidized + H+ + NADPH → flavodoxin-reduced + NADP+ | cytosol | 1.19.1.1, 1.19.1. | (ECS88_0721 and ECS88_4374) or (ECS88_3175 and ECS88_4374) | -
glutathione peroxidase | 2 Reduced glutathione + Hydrogen peroxide → Oxidized glutathione + 2 H2O | cytosol | - | ECS88_1761 | -
Octadecenoyl coa cis trans isomerization | Octadecenoyl-CoA (n-C18:1CoA) → trans-Octadec-2-enoyl-CoA | cytosol | - | ECS88_4294 | -
Valine pyruvate aminotransferase | 3-Methyl-2-oxobutanoate + L-Alanine → Pyruvate + L-Valine | cytosol | - | ECS88_3991 | -
E. coli biomass objective function (iJO1366) - core - with 53.95 GAM estimate | 0.000223 10-Formyltetrahydrofolate [cytosol] + 2.6e-05 [2Fe-2S] iron-sulfur cluster [cytosol] + 0.000223 2-Octaprenyl-6-hydroxyphenol [cytosol] + 0.00026 [4Fe-4S] iron-sulfur cluster [cytosol] + 0.513689 L-Alanine [cytosol] + 0.000223 S-Adenosyl-L-methionine [cytosol] + 0.295792 L-Arginine [cytosol] + 0.241055 L-Asparagine [cytosol] + 0.241055 L-Aspartate [cytosol] + 54.1248 ATP [cytosol] + 0.000122 bis-molybdopterin guanine dinucleotide [cytosol] + 2e-06 Biotin [cytosol] + 0.005205 Calcium [cytosol] + 0.005205 Chloride [cytosol] + 0.000576 CoA [cytosol] + 2.5e-05 Co2+ [cytosol] + 0.133508 CTP [cytosol] + 0.000709 Cu2+ [cytosol] + 0.09158 L-Cysteine [cytosol] + 0.026166 dATP [cytosol] + 0.027017 dCTP [cytosol] + 0.027017 dGTP [cytosol] + 0.026166 dTTP [cytosol] + 0.000223 FAD [cytosol] + 0.006715 Fe2+ [cytosol] + 0.007808 Fe3+ [cytosol] + 0.26316 L-Glutamine [cytosol] + 0.26316 L-Glutamate [cytosol] + 0.612638 Glycine [cytosol] + 0.215096 GTP [cytosol] + 48.6015 H2O [cytosol] + 0.094738 L-Histidine [cytosol] + 0.290529 L-Isoleucine [cytosol] + 0.195193 potassium [cytosol] + 0.019456 KDO(2)-lipid IV(A) [extracellular space] + 0.450531 L-Leucine [cytosol] + 0.343161 L-Lysine [cytosol] + 0.153686 L-Methionine [cytosol] + 0.008675 magnesium [cytosol] + 0.000223 5,10-Methylenetetrahydrofolate [cytosol] + 0.000691 Mn2+ [cytosol] + 7e-06 Molybdate [cytosol] + 0.013894 two disacharide linked murein units, pentapeptide crosslinked tetrapeptide (A2pm->D-ala) (middle of chain) [periplasm] + 0.001831 NAD+ [cytosol] + 0.000447 NADP+ [cytosol] + 0.013013 Ammonium [cytosol] + 0.000323 nickel [cytosol] + 0.017868 phosphatidylethanolamine (dihexadecanoyl, n-C16:0) [cytosol] + 0.045946 phosphatidylethanolamine (dihexadecanoyl, n-C16:0) [periplasm] + 0.054154 phosphatidylethanolamine (dihexadec-9enoyl, n-C16:1) [cytosol] + 0.02106 phosphatidylethanolamine (dihexadec-9enoyl, n-C16:1) [periplasm] + 0.185265 L-Phenylalanine [cytosol] + 0.000223 Protoheme [cytosol] + 0.221055 L-Proline [cytosol] + 0.000223 Pyridoxal 5'-phosphate [cytosol] + 0.000223 Riboflavin [cytosol] + 0.215792 L-Serine [cytosol] + 0.000223 Siroheme [cytosol] + 0.004338 Sulfate [cytosol] + 0.000223 5,6,7,8-Tetrahydrofolate [cytosol] + 0.000223 Thiamine diphosphate [cytosol] + 0.253687 L-Threonine [cytosol] + 0.056843 L-Tryptophan [cytosol] + 0.137896 L-Tyrosine [cytosol] + 5.5e-05 Undecaprenyl diphosphate [cytosol] + 0.144104 UTP [cytosol] + 0.423162 L-Valine [cytosol] + 0.000341 Zinc [cytosol] → 53.95 ADP [cytosol] + 53.95 H+ [cytosol] + 53.9457 Phosphate [cytosol] + 0.773903 Diphosphate [cytosol] | several | - | - | -
tetradecenoyl coa cis trans isomerization | Tetradecenoyl-CoA (n-C14:1CoA) → trans-Tetradec-2-enoyl-CoA | cytosol | - | ECS88_4294 | -
adenylate kinase | ATP + dAMP ⇌ ADP + dADP | cytosol | - | ECS88_0471 | -
6 deoxy 5 ketofructose 1 phosphate synthase 2 (from fdp) | D-Fructose 1,6-bisphosphate + Methylglyoxal → 6-deoxy-5-ketofructose 1-phosphate + Glyceraldehyde 3-phosphate | cytosol | 2.2.1.11 | fbp2 | -
acyl-CoA dehydrogenase (dodecanoyl-CoA) | Dodecanoyl-CoA (n-C12:0CoA) + NAD+ → trans-Dodec-2-enoyl-CoA + H+ + NADH | cytosol | - | ECS88_0258 | -
acyl-CoA dehydrogenase (decanoyl-CoA) | Decanoyl-CoA (n-C10:0CoA) + NAD+ → trans-Dec-2-enoyl-CoA + H+ + NADH | cytosol | 1.3.99.3 | ECS88_0258 | -